Aminosugar metabolism in Enterococcus sp GMD2E
Subsystem of AGORA2 Enterococcus sp GMD2E, a genome-scale metabolic model of Enterococcus sp GMD2E, version 2.01. It holds 10 reactions and 10 genes.

1. N-Acetylglucosamine Kinase (ACGAMK), EC 2.7.1.59
   N-acetyl-D-glucosamine + ATP => N-acetyl-D-glucosamine 6-phosphate(2-) + ADP + H+  (cytosol)
   Rhea 17420; KEGG R01201; MetaNetX MNXR95249

2. N-Acetylglucosamine-6-Phosphate Deacetylase (AGDC), EC 3.5.1.25
   N-acetyl-D-glucosamine 6-phosphate(2-) + H2O => Acetate + D-Glucosamine 6-phosphate  (cytosol)
   Genes: GMD2E_RS19865
   Rhea 22939; KEGG R02059; MetaNetX MNXR95528

3. Glucosamine-6-Phosphate Deaminase (G6PDA), EC 3.5.99.6
   D-Glucosamine 6-phosphate + H2O => D-Fructose 6-phosphate + Ammonium  (cytosol)
   Genes: GMD2E_RS12705
   Rhea 12175; KEGG R00765; MetaNetX MNXR99905

4. Glutamine-Fructose-6-Phosphate Transaminase (GF6PTA), EC 2.6.1.16
   D-Fructose 6-phosphate + L-glutamine => D-Glucosamine 6-phosphate + L-glutamate  (cytosol)
   Genes: GMD2E_RS14060 or GMD2E_RS19385
   MetaNetX MNXR100107

5. N-acetylmannosamine 6-phosphate epimerase (AMANAPEr), EC 5.1.3.9
   N-acetyl-D-mannosamine 6-phosphate(2-) <=> N-acetyl-D-glucosamine 6-phosphate(2-)  (cytosol)
   Genes: GMD2E_RS18710 or GMD2E_RS17370
   MetaNetX MNXR81674

6. UDP-N-Acetylglucosamine Diphosphorylase (UAGDP), EC 2.7.7.23
   N-Acetyl-D-glucosamine 1-phosphate + H+ + UTP => Diphosphate + UDP-N-acetyl-alpha-D-glucosamine(2-)  (cytosol)
   Genes: GMD2E_RS14245 and GMD2E_RS14245
   MetaNetX MNXR105033

7. UDP-N-acetylglucosamine 2-epimerase (UAG2E), EC 5.1.3.14
   UDP-N-acetyl-alpha-D-glucosamine(2-) <=> UDP-N-acetyl-D-mannosamine  (cytosol)
   MetaNetX MNXR55976

8. beta-1,4-N-acetylmannosaminyltransferase (UACMAMAT), EC 2.4.1.187
   UDP-N-acetyl-D-mannosamine + Undecaprenyl diphospho N-acetyl-glucosamine <=> N-Acetyl-beta-D-mannosaminyl-1,4-N-acetyl-D- glucosaminyldiphosphoundecaprenol + H+ + UDP  (cytosol)
   MetaNetX MNXR71097

9. UDP-N-Acetylglucosamine 4-Epimerase (UAG4E), EC 5.1.3.7
   UDP-N-acetyl-alpha-D-glucosamine(2-) <=> UDP-N-acetyl-D-galactosamine(2-)  (cytosol)
   Genes: GMD2E_RS22630 or GMD2E_RS18070
   MetaNetX MNXR55978

10. UDP-N-acetylglucosamine 1-carboxyvinyltransferase (EC 2.5.1.7) (UAGCVT_r)
   Phosphoenolpyruvate + UDP-N-acetyl-alpha-D-glucosamine(2-) <=> phosphate + UDP-N-acetyl-3-O-(1-carboxyvinyl)-D-glucosamine  (cytosol)
   Genes: GMD2E_RS20360
   MetaNetX MNXR55980